One subsystem of GCA_023347275.1 (dienerlab/2026_strain_course), a genome-scale metabolic model of an organism or community that the file does not name: 4 reactions and 2 genes.

- D-glucose-6-phosphate <-> D-fructose-6-phosphate in the cytosol. D-glucose-6-phosphate aldose-ketose-isomerase (EC 5.3.1.9), encoded by CP094468_1_300 or CP094468_1_928.
- beta-D-Glucose 6-phosphate <-> D-fructose-6-phosphate in the cytosol. beta-D-Glucose 6-phosphate ketol-isomerase (EC 5.3.1.9), encoded by CP094468_1_300 or CP094468_1_928.
- D-glucose-6-phosphate <-> beta-D-Glucose 6-phosphate in the cytosol. alpha-D-Glucose 6-phosphate ketol-isomerase (EC 5.3.1.9), encoded by CP094468_1_300 or CP094468_1_928.
- 6-O-phosphonato-alpha-D-glucopyranose <-> 6-O-phosphonato-beta-D-fructofuranose in the cytosol. alpha-D-Glucose 6-phosphate ketol-isomerase (EC 5.3.1.9), encoded by CP094468_1_300 or CP094468_1_928.

Genes: CP094468_1_300, CP094468_1_928

Subsystem: sucrose biosynthesis III